One subsystem of Generic genome-scale metabolic model of Homo sapiens (WalhoutLab/eFPA), a genome-scale metabolic model of Homo sapiens: 4 reactions and 2 genes.

1. Protoporphyrinogen Oxidase, Mitochondrial, EC 1.3.3.4
   3 O2 + 2 protoporphyrinogen IX → 6 H2O + 2 protoporphyrin  (mitochondria)
   Genes: PPOX
   Evidence: PMID 8771201

2. Ferrochelatase, Mitochondrial, EC 4.99.1.1
   Fe2+ + protoporphyrin → 2 H+ + heme  (mitochondria)
   Genes: FECH
   Evidence: PMID 7983009

3. Protoporphyrinogen Oxidase (Aerobic)
   1.5 O2 + protoporphyrinogen IX → 3 H2O + protoporphyrin  (cytosol)
   Evidence: PMID 21749716

4. Ferrochelatase, Cytosol
   Fe2+ + protoporphyrin → 2 H+ + heme  (cytosol)
   Evidence: PMID 21749716

Genes: FECH, PPOX

Subsystem: Heme synthesis